Glyoxylate Metabolism in an organism or community that the file does not name
Subsystem of iS_1188 (pascalaldo/bigg_models_data), a genome-scale metabolic model of an organism or community that the file does not name. It holds 4 reactions and 4 genes.

1. glyoxalate carboligase (GLXCL), EC 4.1.1.47
   H+ + 2 Glyoxylate → 2-Hydroxy-3-oxopropanoate + CO2  (cytosol)
   Genes: S0453

2. Glycolate dehydrogenase (NAD) (GLYCLTDx), EC 1.1.1.26, 1.1.1.29, 1.1.1.79
   H+ + Glyoxylate + Nicotinamide adenine dinucleotide - reduced → Glycolate + Nicotinamide adenine dinucleotide  (cytosol)
   Genes: S4182 or ghrA

3. Glycolate dehydrogenase (NADP) (GLYCLTDy), EC 1.1.1.79
   H+ + Glyoxylate + Nicotinamide adenine dinucleotide phosphate - reduced → Nicotinamide adenine dinucleotide phosphate + Glycolate  (cytosol)
   Genes: ghrA or S4182

4. glycerate kinase (GLYCK), EC 2.7.1.31
   (R)-Glycerate + ATP → ADP + H+ + 3-Phospho-D-glycerate  (cytosol)
   Genes: S3376